One subsystem of 553174.6 (emmamglass/ProbioticsAndWomensHealth), a genome-scale metabolic model of Prevotella melaninogenica ATCC 25845: 9 reactions and 5 genes.
The model file names no subsystems; reactions are grouped by the subsystem or pathway that their identifiers have in BiGG, VMH, KEGG or MetaCyc, so a group may be only a fragment of its pathway.
The model names genes by KEGG entries, such as pmz:HMPREF0659_A5829. These are probably homologs, not this organism's own genes.

- L-Valine + 2-Oxoglutarate <=> 3-Methyl-2-oxobutanoate + L-Glutamate in the cytosol. Valine Transaminase (EC 2.6.1.42, 2.6.1.6), encoded by pmz:HMPREF0659_A5829.
- L-Isoleucine + 2-Oxoglutarate <=> 3MOP + L-Glutamate in the cytosol. Isoleucine Transaminase (EC 2.6.1.42), encoded by pmz:HMPREF0659_A5829.
- L-Leucine + 2-Oxoglutarate <=> 4MOP + L-Glutamate in the cytosol. BRANCHED-CHAINAMINOTRANSFERLEU-RXN (EC 2.6.1.42, 2.6.1.6, 2.6.1.67), encoded by pmz:HMPREF0659_A5829.
- TPP + H+ + 4MOP <=> 3-Methyl-1-hydroxybutyl-TPP + CO2 in the cytosol. 3-methyl-2-oxobutanoate dehydrogenase, 4-Methyl-2-oxopentanoate transforming (EC 1.2.4.4), encoded by stq:Spith_2022.
- TPP + H+ + 3MOP <=> 2-Methyl-1-hydroxybutyl-TPP + CO2 in the cytosol. 3-methyl-2-oxobutanoate dehydrogenase, 3-Methyl-2-oxopentanoate transforming (EC 1.2.4.4), encoded by stq:Spith_2022.
- TPP + H+ + 3-Methyl-2-oxobutanoate <=> CO2 + 2-Methyl-1-hydroxypropyl-TPP in the cytosol. 3-methyl-2-oxobutanoate dehydrogenase (EC 1.2.4.4), encoded by stq:Spith_2022.
- 2-Methyl-1-hydroxypropyl-TPP + Lipoamide <=> TPP + S-(2-Methylpropionyl)-dihydrolipoamide in the cytosol. 3-methyl-2-oxobutanoate dehydrogenase, 2-Methyl-1-hydroxypropyl-ThPP transforming (EC 1.2.4.4), encoded by stq:Spith_2022.
- Propionyl-CoA + ATP + H2CO3 => D-methylmalonyl-CoA + ADP + Phosphate + H+ in the cytosol. Propionyl-Coa Carboxylase (EC 6.4.1.3), encoded by brl:BZG35_08175 or azq:G3580_17005.
- Isovaleryl-CoA + FAD <=> Dimethylacryloyl-CoA + FADH2 in the cytosol. Isovaleryl-Coa Dehydrogenase (EC 1.3.8.4, 1.3.99.10, 1.3.99.3), encoded by lkm:EFP84_03675.

Subsystem: Valine, leucine and isoleucine degradation